D-Glutamine and D-glutamate metabolism in Gardnerella vaginalis
Subsystem of 2702.422 (emmamglass/bacterialvaginosis_interactions), a genome-scale metabolic model of Gardnerella vaginalis. It holds 3 reactions and 4 genes.
The model file names no subsystems; reactions are grouped by the subsystem or pathway that their identifiers have in BiGG, VMH, KEGG or MetaCyc, so a group may be only a fragment of its pathway.
Identifiers like gvg:HMPREF0421_20490 are KEGG genes, often of other species, which seem to stand in for this genome's matching genes.

- L-Glutamate <-> D-Glutamate in the cytosol. Glutamate Racemase (EC 5.1.1.3), encoded by gvg:HMPREF0421_20490.
- UDP-N-acetylmuramoyl-L-alanine + D-Glutamate + ATP -> UDP-N-acetylmuramoyl-L-alanyl-D-glutamate + ADP + Phosphate + H+ in the cytosol. UDP-N-acetylmuramoyl-L-alanine:D-glutamate ligase(ADP-forming) (EC 6.3.2.9), encoded by gvh:HMPREF9231_1085 or teh:GKE56_06805.
- UDP-MurNAc + ATP + L-Alanine -> ADP + Phosphate + H+ + UDP-N-acetylmuramoyl-L-alanine in the cytosol. UDP-N-acetylmuramate:L-alanine ligase (ADP-forming) (EC 6.3.2.8), encoded by gvg:HMPREF0421_20475.

Genes: gvh:HMPREF9231_1085, teh:GKE56_06805, gvg:HMPREF0421_20490, gvg:HMPREF0421_20475